bin58.mdl (vicru93/Community-scale-metabolic-modelling-in-AD): superpathway of chorismate metabolism
Organism: an organism or community that the file does not name
4 reactions and 1 gene.
The model file names no subsystems; reactions are grouped by the subsystem or pathway that their identifiers have in BiGG, VMH, KEGG or MetaCyc, so a group may be only a fragment of its pathway.

1. GTP 7,8-8,9-dihydrolase (rxn00299_c0), EC 3.5.4.16
   H2O + GTP => Formate + H+ + 7,8-Dihydroneopterin 3'-triphosphate  (cytosol)
   Genes: bin58.fa_assembly.RAST.CDS.329

2. 1,4-dihydroxy-2-naphthoate octaprenyltransferase (rxn08333_c0), EC 2.5.1.74
   1-4-Dihydroxy-2-naphthoate + Farnesylfarnesylgeraniol => CO2 + PPi + 2-Demethylmenaquinol 8  (cytosol)

3. 5-demethylubiquinone-8 methyltransferase (rxn08353_c0), EC 2.1.1.64
   2-Octaprenyl-3-methyl-5-hydroxy-6-methoxy-1,4-benzoquinol + S-Adenosyl-L-methionine => S-Adenosyl-homocysteine + H+ + Ubiquinol-8  (cytosol)

4. 2-Octaprenyl-6-methoxy-benzoquinol methylase (rxn09039_c0), EC 2.1.1.201
   S-Adenosyl-L-methionine + 2-Octaprenyl-6-methoxy-1,4-benzoquinol => S-Adenosyl-homocysteine + H+ + 2-Octaprenyl3-methyl-6-methoxy- 1,4-benzoquinol  (cytosol)